Reactions with no subsystem in Bacillus sp. 1NLA3E (part 1 of 2)
Subsystem of KBase model GCF_000242895.2, a genome-scale metabolic model of Bacillus sp. 1NLA3E. It holds 269 reactions and 236 genes.

1. FACOAL160(ISO) (rxn05250_c0), EC 6.2.1.3
   ATP + CoA + fa6 → PPi + AMP + fa6coa  (cytosol)
   Genes: B1NLA3E_RS08180 and B1NLA3E_RS04680 and B1NLA3E_RS04445 and B1NLA3E_RS17630

2. isohexadecanoyl-1-acylglycerol-3-phosphate O-acyltransferase (rxn10219_c0), EC 2.3.1.51
   fa6coa + 1-isohexadecanoyl-sn-glycerol 3-phosphate → CoA + H+ + 1,2-diisohexadecanoyl-sn-glycerol 3-phosphate  (cytosol)
   Genes: B1NLA3E_RS07775 and B1NLA3E_RS14820 and B1NLA3E_RS07795 and B1NLA3E_RS15490

3. isohexadecanoyl-phosphatidate cytidylyltransferase (rxn10225_c0), EC 2.7.7.41
   CTP + 1,2-diisohexadecanoyl-sn-glycerol 3-phosphate ⇌ PPi + H+ + CDP-1,2-diisohexadecanoylglycerol  (cytosol)
   Genes: B1NLA3E_RS07020

4. isohexadecanoyl-CDPdiacylglycerol-serine O-phosphatidyltransferase (rxn10231_c0), EC 2.7.8.8
   L-Serine + CDP-1,2-diisohexadecanoylglycerol → CMP + 2 H+ + Diisohexadecanoylphosphatidylserine  (cytosol)
   Genes: B1NLA3E_RS03440 and B1NLA3E_RS11415 and B1NLA3E_RS16920

5. isohexadecanoyl-phosphatidylserine decarboxylase (rxn10237_c0), EC 4.1.1.65
   2 H+ + Diisohexadecanoylphosphatidylserine ⇌ CO2 + Diisohexadecanoylphosphatidylethanolamine  (cytosol)
   Genes: B1NLA3E_RS16915

6. isohexadecanoyl-CDPdiacylglycerol:sn-glycerol-3-phosphate 3-phosphatidyltransferase (rxn10264_c0), EC 2.7.8.5
   Glycerol-3-phosphate + CDP-1,2-diisohexadecanoylglycerol ⇌ CMP + Diisohexadecanoylphosphatidylglycerophosphate  (cytosol)
   Genes: B1NLA3E_RS07935 and B1NLA3E_RS03605 and B1NLA3E_RS07215

7. isohexadecanoyl-Diacylglycerol kinase (rxn10258_c0), EC 2.7.1.107
   ATP + 1,2-Diisohexadecanoyl-sn-glycerol ⇌ ADP + 1,2-diisohexadecanoyl-sn-glycerol 3-phosphate  (cytosol)
   Genes: B1NLA3E_RS16700

8. isohexadecanoyl-glycerol-3-phosphate O-acyltransferase (rxn10210_c0), EC 2.3.1.15
   Glycerol-3-phosphate + fa6coa → CoA + 1-isohexadecanoyl-sn-glycerol 3-phosphate  (cytosol)
   Genes: B1NLA3E_RS06825 and B1NLA3E_RS11175

9. 14-methyl-pentadecanoyl-ACP:[acyl-carrier-protein] transferase (rxn05456_c0), EC 2.3.1.0
   CoA + 2 H+ + 14-methyl-pentadecanoyl-ACP ⇌ fa6coa + ACP  (cytosol)
   Genes: B1NLA3E_RS06830

10. [Acyl-carrier-protein] acetyltransferase (rxn05457_c0)
   CoA + Myristoyl-ACP ⇌ Myristoyl-CoA + ACP  (cytosol)
   Genes: B1NLA3E_RS06830

11. myristoyl-glycerol-3-phosphate O-acyltransferase (rxn10203_c0), EC 2.3.1.15
   Glycerol-3-phosphate + Myristoyl-CoA → CoA + 1-tetradecanoyl-sn-glycerol 3-phosphate  (cytosol)
   Genes: B1NLA3E_RS06825 and B1NLA3E_RS11175

12. myristoyl-1-acylglycerol-3-phosphate O-acyltransferase (rxn10212_c0), EC 2.3.1.51
   H+ + Myristoyl-CoA + 1-tetradecanoyl-sn-glycerol 3-phosphate → CoA + 1,2-ditetradecanoyl-sn-glycerol 3-phosphate  (cytosol)
   Genes: B1NLA3E_RS07775 and B1NLA3E_RS14820 and B1NLA3E_RS07795 and B1NLA3E_RS15490

13. stearyl-ACP:[acyl-carrier-protein] transferase (rxn05459_c0), EC 2.3.1.3
   CoA + H+ + Octodecanoyl-ACP ⇌ strcoa + ACP  (cytosol)
   Genes: B1NLA3E_RS06830

14. stearoyl-1-acylglycerol-3-phosphate O-acyltransferase (rxn10213_c0), EC 2.3.1.51
   H+ + strcoa + 1-octadecanoyl-sn-glycerol 3-phosphate → CoA + 1,2-dioctadecanoyl-sn-glycerol 3-phosphate  (cytosol)
   Genes: B1NLA3E_RS07775 and B1NLA3E_RS14820 and B1NLA3E_RS07795 and B1NLA3E_RS15490

15. 13-methyl-tetra-decanoyl-ACP:[acyl-carrier-protein] transferase (rxn05453_c0), EC 2.3.1.0
   CoA + 2 H+ + 13-methyl-tetra-decanoyl-ACP ⇌ fa3coa + ACP  (cytosol)
   Genes: B1NLA3E_RS06830

16. isopentadecanoyl-glycerol-3-phosphate O-acyltransferase (rxn10208_c0), EC 2.3.1.15
   Glycerol-3-phosphate + fa3coa → CoA + 1-isopentadecanoyl-sn-glycerol 3-phosphate  (cytosol)
   Genes: B1NLA3E_RS06825 and B1NLA3E_RS11175

17. isopentadecanoyl-1-acylglycerol-3-phosphate O-acyltransferase (rxn10217_c0), EC 2.3.1.51
   fa3coa + 1-isopentadecanoyl-sn-glycerol 3-phosphate → CoA + H+ + 1,2-diisopentadecanoyl-sn-glycerol 3-phosphate  (cytosol)
   Genes: B1NLA3E_RS07775 and B1NLA3E_RS14820 and B1NLA3E_RS07795 and B1NLA3E_RS15490

18. isopentadecanoyl-Diacylglycerol kinase (rxn10256_c0), EC 2.7.1.107
   ATP + 1,2-Diisopentadecanoyl-sn-glycerol ⇌ ADP + 1,2-diisopentadecanoyl-sn-glycerol 3-phosphate  (cytosol)
   Genes: B1NLA3E_RS16700

19. isopentadecanoyl-phosphatidate cytidylyltransferase (rxn10223_c0), EC 2.7.7.41
   CTP + 1,2-diisopentadecanoyl-sn-glycerol 3-phosphate ⇌ PPi + H+ + CDP-1,2-diisopentadecanoylglycerol  (cytosol)
   Genes: B1NLA3E_RS07020

20. isopentadecanoyl-CDPdiacylglycerol:sn-glycerol-3-phosphate 3-phosphatidyltransferase (rxn10262_c0), EC 2.7.8.5
   Glycerol-3-phosphate + CDP-1,2-diisopentadecanoylglycerol ⇌ CMP + Diisopentadecanoylphosphatidylglycerophosphate  (cytosol)
   Genes: B1NLA3E_RS03605 and B1NLA3E_RS07935 and B1NLA3E_RS07215

21. isopentadecanoyl-CDPdiacylglycerol-serine O-phosphatidyltransferase (rxn10229_c0), EC 2.7.8.8
   L-Serine + CDP-1,2-diisopentadecanoylglycerol → CMP + 2 H+ + Diisopentadecanoylphosphatidylserine  (cytosol)
   Genes: B1NLA3E_RS16920 and B1NLA3E_RS11415 and B1NLA3E_RS03440

22. isopentadecanoyl-phosphatidylserine decarboxylase (rxn10235_c0), EC 4.1.1.65
   2 H+ + Diisopentadecanoylphosphatidylserine ⇌ CO2 + Diisopentadecanoylphosphatidylethanolamine  (cytosol)
   Genes: B1NLA3E_RS16915

23. 2-methylbutanoyl-CoA:[acyl-carrier-protein] transferase (rxn05358_c0), EC 2.3.1.0
   2-Methylbutyryl-CoA + ACP ⇌ CoA + H+ + 2-methylbutyryl-ACP  (cytosol)
   Genes: B1NLA3E_RS06830

24. 4-methyl-3-oxo-hexanoyl-ACP:malonyl-[acyl-carrier-protein] C-acyltransferase (decarboxylating) (rxn05359_c0), EC 2.3.1.0
   Malonyl-acyl-carrierprotein- + 2-methylbutyryl-ACP → CO2 + ACP + 4-methyl-3-oxo-hexanoyl-ACP  (cytosol)
   Genes: B1NLA3E_RS04630 and B1NLA3E_RS05180 and B1NLA3E_RS18670 and B1NLA3E_RS21430 and B1NLA3E_RS11360 and B1NLA3E_RS05185 and B1NLA3E_RS11355

25. 2-methylpropionyl-CoA:[acyl-carrier-protein] transferase (rxn05408_c0), EC 2.3.1.0
   Isobutyryl-CoA + ACP ⇌ CoA + H+ + isobutyryl-ACP  (cytosol)
   Genes: B1NLA3E_RS06830

26. 2-methylpropionyl-ACP:malonyl-[acyl-carrier-protein] C-acyltransferase (decarboxylating) (rxn05409_c0), EC 2.3.1.0
   Malonyl-acyl-carrierprotein- + isobutyryl-ACP → CO2 + ACP + 4-methyl-3-oxo-pentanoyl-ACP  (cytosol)
   Genes: B1NLA3E_RS04630 and B1NLA3E_RS05180 and B1NLA3E_RS18670 and B1NLA3E_RS21430 and B1NLA3E_RS11360 and B1NLA3E_RS05185 and B1NLA3E_RS11355

27. 14-methyl-hexa-decanoyl-ACP:[acyl-carrier-protein] transferase (rxn05452_c0), EC 2.3.1.0
   CoA + 2 H+ + 14-methyl-hexa-decanoyl-ACP ⇌ fa12coa + ACP  (cytosol)
   Genes: B1NLA3E_RS06830

28. anteisoheptadecanoyl-1-acylglycerol-3-phosphate O-acyltransferase (rxn10215_c0), EC 2.3.1.51
   fa12coa + 1-anteisoheptadecanoyl-sn-glycerol 3-phosphate → CoA + H+ + 1,2-dianteisoheptadecanoyl-sn-glycerol 3-phosphate  (cytosol)
   Genes: B1NLA3E_RS07775 and B1NLA3E_RS14820 and B1NLA3E_RS07795 and B1NLA3E_RS15490

29. anteisoheptadecanoyl-Diacylglycerol kinase (rxn10254_c0), EC 2.7.1.107
   ATP + 1,2-Dianteisoheptadecanoyl-sn-glycerol ⇌ ADP + 1,2-dianteisoheptadecanoyl-sn-glycerol 3-phosphate  (cytosol)
   Genes: B1NLA3E_RS16700

30. anteisoheptadecanoyl-phosphatidate cytidylyltransferase (rxn10221_c0), EC 2.7.7.41
   CTP + 1,2-dianteisoheptadecanoyl-sn-glycerol 3-phosphate ⇌ PPi + H+ + CDP-1,2-dianteisoheptadecanoylglycerol  (cytosol)
   Genes: B1NLA3E_RS07020

31. anteisoheptadecanoyl-CDPdiacylglycerol-serine O-phosphatidyltransferase (rxn10227_c0), EC 2.7.8.8
   L-Serine + CDP-1,2-dianteisoheptadecanoylglycerol → CMP + 2 H+ + Dianteisoheptadecanoylphosphatidylserine  (cytosol)
   Genes: B1NLA3E_RS16920 and B1NLA3E_RS11415 and B1NLA3E_RS03440

32. anteisoheptadecanoyl-phosphatidylserine decarboxylase (rxn10233_c0), EC 4.1.1.65
   2 H+ + Dianteisoheptadecanoylphosphatidylserine ⇌ CO2 + Dianteisoheptadecanoylphosphatidylethanolamine  (cytosol)
   Genes: B1NLA3E_RS16915

33. GramPositiveBiomass auto biomass (bio1_biomass)
   41.2914 ATP + 0.00793966 NAD + 0.00793966 NADP + 0.00793966 CoA + 0.00793966 FAD + 0.00793966 Pyridoxal phosphate + 0.00793966 S-Adenosyl-L-methionine + 0.261005 L-Glutamate + 0.00793966 Heme + 0.00793966 Mn2+ + 0.409331 Glycine + 0.00793966 Zn2+ + 0.267561 L-Alanine + 0.0424026 GTP + 0.323695 L-Lysine + 0.148326 L-Aspartate + 0.00793966 GSH + 0.00793966 Sulfate + 0.193398 L-Arginine + 0.0261242 CTP + 0.261005 L-Glutamine + 0.216753 L-Serine + 0.00793966 TPP + 0.00793966 Cu2+ + 0.113498 L-Methionine + 0.0282247 UTP + 0.00793966 Ca2+ + 0.0544956 L-Tryptophan + 0.176189 L-Phenylalanine + 41.257 H+ + 0.11104 L-Tyrosine + 0.056954 L-Cysteine + 0.00793966 Tetrahydrofolate + 0.00793966 Cl- + 0.34746 L-Leucine + 0.0166636 dATP + 0.00793966 Putrescine + 0.0819482 L-Histidine + 0.161028 L-Proline + 0.148326 L-Asparagine + 0.00793966 Co2+ + 0.307716 L-Valine + 0.186842 L-Threonine + 0.00793966 Calomide + 0.00793966 10-Formyltetrahydrofolate + 0.00793966 K+ + 0.00793966 Riboflavin + 0.0102132 dGTP + 0.00793966 Mg + 0.00793966 Spermidine + 0.270429 L-Isoleucine + 0.00793966 5-Methyltetrahydrofolate + 0.0102132 dCTP + 0.0166636 TTP + 0.00793966 Siroheme + 0.00180606 Bactoprenyl diphosphate + 0.00793966 Fe2+ + 0.00793966 fe3 + 0.00180606 tcam + 0.00793966 ACP + 0.00793966 2-Demethylmenaquinone 8 + 0.00793966 Menaquinone 8 + 0.00858713 phosphatidylethanolamine dioctadecanoyl + 0.00858713 Phosphatidylglycerol dioctadecanoyl + 0.00793966 Ubiquinone-8 + 0.00180606 Peptidoglycan polymer (n subunits) + 0.00180606 glycerol teichoic acid (n=45), linked, unsubstituted + 0.00180606 glycerol teichoic acid (n=45), linked, D-ala substituted + 0.00180606 glycerol teichoic acid (n=45), linked, glucose substituted + 0.00858713 Diisoheptadecanoylphosphatidylethanolamine + 0.00858713 Dianteisoheptadecanoylphosphatidylethanolamine + 0.00858713 Diisoheptadecanoylphosphatidylglycerol + 0.00858713 Dianteisoheptadecanoylphosphatidylglycerol + 0.00180606 Stearoyllipoteichoic acid (n=24), linked, unsubstituted + 0.00180606 Isoheptadecanoyllipoteichoic acid (n=24), linked, unsubstituted + 0.00180606 Anteisoheptadecanoyllipoteichoic acid (n=24), linked, unsubstituted + 0.00180606 Stearoyllipoteichoic acid (n=24), linked, glucose substituted + 0.00180606 Isoheptadecanoyllipoteichoic acid (n=24), linked, glucose substituted + 0.00180606 Anteisoheptadecanoyllipoteichoic acid (n=24), linked, glucose substituted + 0.00180606 Stearoyllipoteichoic acid (n=24), linked, N-acetyl-D-glucosamine + 0.00180606 Isoheptadecanoyllipoteichoic acid (n=24), linked, N-acetyl-D-glucosamine + 0.00180606 Anteisoheptadecanoyllipoteichoic acid (n=24), linked, N-acetyl-D-glucosamine + 0.00180606 Stearoyllipoteichoic acid (n=24), linked, D-alanine substituted + 0.00180606 Isoheptadecanoyllipoteichoic acid (n=24), linked, D-alanine substituted + 0.00180606 Anteisoheptadecanoyllipoteichoic acid (n=24), linked, D-alanine substituted + 0.00858713 Stearoylcardiolipin (B. subtilis) + 0.00858713 Isoheptadecanoylcardiolipin (B. subtilis) + 0.00858713 Anteisoheptadecanoylcardiolipin (B. subtilis) + Protein biosynthesis + DNA replication + RNA transcription → 45.354 H2O + 41.257 ADP + 41.2491 Phosphate + 0.1849 PPi + 0.00793966 Dimethylbenzimidazole + 0.00793966 Cobinamide + Biomass + 0.00793966 apo-ACP + 0.00722423 Peptidoglycan polymer (n-1 subunits)  (cytosol)

34. Peptidoglycan subunit synthesis (rxn10199_c0)
   Undecaprenyl-diphospho-N-acetylmuramoyl--N-acetylglucosamine-L-ala-D-glu-meso-2-6-diaminopimeloyl-D-ala-D-ala + Peptidoglycan polymer (n-1 subunits) ⇌ Bactoprenyl diphosphate + Peptidoglycan polymer (n subunits)  (cytosol)
   Genes: B1NLA3E_RS22515 and B1NLA3E_RS15230 and B1NLA3E_RS19130 and B1NLA3E_RS18040

35. Teichoic acid (D-alanine substituted) export (rxn10196_c0), EC 3.6.3.40
   Prenol-45n teichoic acid-alanine substituted + Peptidoglycan polymer (n-1 subunits) → H+ + Undecaprenylphosphate + glycerol teichoic acid (n=45), linked, D-ala substituted  (cytosol)

36. Teichoic acid (glucose substituted) export (rxn10195_c0), EC 3.6.3.40
   Prenol-45n teichoic acid-glucose substituted + Peptidoglycan polymer (n-1 subunits) → H+ + Undecaprenylphosphate + glycerol teichoic acid (n=45), linked, glucose substituted  (cytosol)

37. Teichoic acid (unsubstituted) export (rxn10194_c0), EC 3.6.3.40
   Prenol-45n teichoic acid + Peptidoglycan polymer (n-1 subunits) → H+ + Undecaprenylphosphate + glycerol teichoic acid (n=45), linked, unsubstituted  (cytosol)

38. anteisoheptadecanoyl-CDPdiacylglycerol:sn-glycerol-3-phosphate 3-phosphatidyltransferase (rxn10260_c0), EC 2.7.8.5
   Glycerol-3-phosphate + CDP-1,2-dianteisoheptadecanoylglycerol ⇌ CMP + Dianteisoheptadecanoylphosphatidylglycerophosphate  (cytosol)
   Genes: B1NLA3E_RS07215 and B1NLA3E_RS03605 and B1NLA3E_RS07935

39. anteisoheptadecanoyl-Phosphatidylglycerophosphate phosphohydrolase (rxn10266_c0), EC 3.1.3.27
   H2O + Dianteisoheptadecanoylphosphatidylglycerophosphate → Phosphate + H+ + Dianteisoheptadecanoylphosphatidylglycerol  (cytosol)

40. anteisoheptadecanoyl-cardiolipin synthase (rxn10338_c0)
   2 Dianteisoheptadecanoylphosphatidylglycerol ⇌ Glycerol + Anteisoheptadecanoylcardiolipin (B. subtilis)  (cytosol)
   Genes: B1NLA3E_RS22475 and B1NLA3E_RS05245 and B1NLA3E_RS14090 and B1NLA3E_RS13240

41. stearoyl-cardiolipin synthase (rxn10336_c0)
   2 Phosphatidylglycerol dioctadecanoyl ⇌ Glycerol + Stearoylcardiolipin (B. subtilis)  (cytosol)
   Genes: B1NLA3E_RS22475 and B1NLA3E_RS05245 and B1NLA3E_RS14090 and B1NLA3E_RS13240

42. isoheptadecanoyl-cardiolipin synthase (rxn10337_c0)
   2 Diisoheptadecanoylphosphatidylglycerol ⇌ Glycerol + Isoheptadecanoylcardiolipin (B. subtilis)  (cytosol)
   Genes: B1NLA3E_RS22475 and B1NLA3E_RS05245 and B1NLA3E_RS14090 and B1NLA3E_RS13240

43. myristoyl-cardiolipin synthase (rxn10335_c0)
   2 Phosphatidylglycerol ditetradecanoyl ⇌ Glycerol + Myristoylcardiolipin (B. subtilis)  (cytosol)
   Genes: B1NLA3E_RS22475 and B1NLA3E_RS05245 and B1NLA3E_RS14090 and B1NLA3E_RS13240

44. isohexadecanoyl-cardiolipin synthase (rxn10342_c0)
   2 Diisohexadecanoylphosphatidylglycerol ⇌ Glycerol + Isohexadecanoylcardiolipin (B. subtilis)  (cytosol)
   Genes: B1NLA3E_RS22475 and B1NLA3E_RS05245 and B1NLA3E_RS14090 and B1NLA3E_RS13240

45. isopentadecanoyl-cardiolipin synthase (rxn10340_c0)
   2 Diisopentadecanoylphosphatidylglycerol ⇌ Glycerol + Isopentadecanoylcardiolipin (B. subtilis)  (cytosol)
   Genes: B1NLA3E_RS22475 and B1NLA3E_RS05245 and B1NLA3E_RS14090 and B1NLA3E_RS13240

46. palmitoyl-cardiolipin synthase (rxn10334_c0)
   2 Phosphatidylglycerol dihexadecanoyl ⇌ Glycerol + Palmitoylcardiolipin (B. subtilis)  (cytosol)
   Genes: B1NLA3E_RS22475 and B1NLA3E_RS05245 and B1NLA3E_RS14090 and B1NLA3E_RS13240

47. isotetradecanoyl-cardiolipin synthase (rxn10339_c0)
   2 Diisotetradecanoylphosphatidylglycerol ⇌ Glycerol + Isotetradecanoylcardiolipin (B. subtilis)  (cytosol)
   Genes: B1NLA3E_RS22475 and B1NLA3E_RS05245 and B1NLA3E_RS14090 and B1NLA3E_RS13240

48. anteisopentadecanoyl-cardiolipin synthase (rxn10341_c0)
   2 Dianteisopentadecanoylphosphatidylglycerol ⇌ Glycerol + Anteisopentadecanoylcardiolipin (B. subtilis)  (cytosol)
   Genes: B1NLA3E_RS22475 and B1NLA3E_RS05245 and B1NLA3E_RS14090 and B1NLA3E_RS13240

49. anteisoheptadecanoyl-glycerol-3-phosphate O-acyltransferase (rxn10206_c0), EC 2.3.1.15
   Glycerol-3-phosphate + fa12coa → CoA + 1-anteisoheptadecanoyl-sn-glycerol 3-phosphate  (cytosol)
   Genes: B1NLA3E_RS06825 and B1NLA3E_RS11175

50. 12-methyl-tetra-decanoyl-ACP:[acyl-carrier-protein] transferase (rxn05451_c0), EC 2.3.1.0
   CoA + 2 H+ + 12-methyl-tetra-decanoyl-ACP ⇌ fa4coa + ACP  (cytosol)
   Genes: B1NLA3E_RS06830

51. anteisopentadecanoyl-glycerol-3-phosphate O-acyltransferase (rxn10209_c0), EC 2.3.1.15
   Glycerol-3-phosphate + fa4coa → CoA + 1-anteisopentadecanoyl-sn-glycerol 3-phosphate  (cytosol)
   Genes: B1NLA3E_RS06825 and B1NLA3E_RS11175

52. anteisopentadecanoyl-1-acylglycerol-3-phosphate O-acyltransferase (rxn10218_c0), EC 2.3.1.51
   fa4coa + 1-anteisopentadecanoyl-sn-glycerol 3-phosphate → CoA + H+ + 1,2-dianteisopentadecanoyl-sn-glycerol 3-phosphate  (cytosol)
   Genes: B1NLA3E_RS07775 and B1NLA3E_RS14820 and B1NLA3E_RS07795 and B1NLA3E_RS15490

53. anteisopentadecanoyl-phosphatidate cytidylyltransferase (rxn10224_c0), EC 2.7.7.41
   CTP + 1,2-dianteisopentadecanoyl-sn-glycerol 3-phosphate ⇌ PPi + H+ + CDP-1,2-dianteisopentadecanoylglycerol  (cytosol)
   Genes: B1NLA3E_RS07020

54. anteisopentadecanoyl-CDPdiacylglycerol-serine O-phosphatidyltransferase (rxn10230_c0), EC 2.7.8.8
   L-Serine + CDP-1,2-dianteisopentadecanoylglycerol → CMP + 2 H+ + Dianteisopentadecanoylphosphatidylserine  (cytosol)
   Genes: B1NLA3E_RS03440 and B1NLA3E_RS11415 and B1NLA3E_RS16920

55. anteisopentadecanoyl-phosphatidylserine decarboxylase (rxn10236_c0), EC 4.1.1.65
   2 H+ + Dianteisopentadecanoylphosphatidylserine ⇌ CO2 + Dianteisopentadecanoylphosphatidylethanolamine  (cytosol)
   Genes: B1NLA3E_RS16915

56. anteisopentadecanoyl-CDPdiacylglycerol:sn-glycerol-3-phosphate 3-phosphatidyltransferase (rxn10263_c0), EC 2.7.8.5
   Glycerol-3-phosphate + CDP-1,2-dianteisopentadecanoylglycerol ⇌ CMP + Dianteisopentadecanoylphosphatidylglycerophosphate  (cytosol)
   Genes: B1NLA3E_RS07935 and B1NLA3E_RS03605 and B1NLA3E_RS07215

57. anteisopentadecanoyl-Diacylglycerol kinase (rxn10257_c0), EC 2.7.1.107
   ATP + 1,2-Dianteisopentadecanoyl-sn-glycerol ⇌ ADP + 1,2-dianteisopentadecanoyl-sn-glycerol 3-phosphate  (cytosol)
   Genes: B1NLA3E_RS16700

58. 12-methyl-tridecanoyl-ACP:[acyl-carrier-protein] transferase (rxn05455_c0), EC 2.3.1.0
   CoA + 2 H+ + 12-methyl-tridecanoyl-ACP ⇌ fa1coa + ACP  (cytosol)
   Genes: B1NLA3E_RS06830

59. isotetradecanoyl-1-acylglycerol-3-phosphate O-acyltransferase (rxn10216_c0), EC 2.3.1.51
   fa1coa + 1-isotetradecanoyl-sn-glycerol 3-phosphate → CoA + H+ + 1,2-diisotetradecanoyl-sn-glycerol 3-phosphate  (cytosol)
   Genes: B1NLA3E_RS07775 and B1NLA3E_RS14820 and B1NLA3E_RS07795 and B1NLA3E_RS15490

60. isotetradecanoyl-phosphatidate cytidylyltransferase (rxn10222_c0), EC 2.7.7.41
   CTP + 1,2-diisotetradecanoyl-sn-glycerol 3-phosphate ⇌ PPi + H+ + CDP-1,2-diisotetradecanoylglycerol  (cytosol)
   Genes: B1NLA3E_RS07020

61. isotetradecanoyl-CDPdiacylglycerol-serine O-phosphatidyltransferase (rxn10228_c0), EC 2.7.8.8
   L-Serine + CDP-1,2-diisotetradecanoylglycerol → CMP + 2 H+ + Diisotetradecanoylphosphatidylserine  (cytosol)
   Genes: B1NLA3E_RS16920 and B1NLA3E_RS11415 and B1NLA3E_RS03440

62. isotetradecanoyl-phosphatidylserine decarboxylase (rxn10234_c0), EC 4.1.1.65
   2 H+ + Diisotetradecanoylphosphatidylserine ⇌ CO2 + Diisotetradecanoylphosphatidylethanolamine  (cytosol)
   Genes: B1NLA3E_RS16915

63. isotetradecanoyl-CDPdiacylglycerol:sn-glycerol-3-phosphate 3-phosphatidyltransferase (rxn10261_c0), EC 2.7.8.5
   Glycerol-3-phosphate + CDP-1,2-diisotetradecanoylglycerol ⇌ CMP + Diisotetradecanoylphosphatidylglycerophosphate  (cytosol)
   Genes: B1NLA3E_RS03605 and B1NLA3E_RS07935 and B1NLA3E_RS07215

64. isotetradecanoyl-Diacylglycerol kinase (rxn10255_c0), EC 2.7.1.107
   ATP + 1,2-Diisotetradecanoyl-sn-glycerol ⇌ ADP + 1,2-diisotetradecanoyl-sn-glycerol 3-phosphate  (cytosol)
   Genes: B1NLA3E_RS16700

65. isotetradecanoyl-glycerol-3-phosphate O-acyltransferase (rxn10207_c0), EC 2.3.1.15
   Glycerol-3-phosphate + fa1coa → CoA + 1-isotetradecanoyl-sn-glycerol 3-phosphate  (cytosol)
   Genes: B1NLA3E_RS06825 and B1NLA3E_RS11175

66. 15-methyl-hexa-decanoyl-ACP:[acyl-carrier-protein] transferase (rxn05454_c0), EC 2.3.1.0
   CoA + 2 H+ + 15-methyl-hexa-decanoyl-ACP ⇌ fa11coa + ACP  (cytosol)
   Genes: B1NLA3E_RS06830

67. isoheptadecanoyl-glycerol-3-phosphate O-acyltransferase (rxn10205_c0), EC 2.3.1.15
   Glycerol-3-phosphate + fa11coa → CoA + 1-isoheptadecanoyl-sn-glycerol 3-phosphate  (cytosol)
   Genes: B1NLA3E_RS06825 and B1NLA3E_RS11175

68. isoheptadecanoyl-1-acylglycerol-3-phosphate O-acyltransferase (rxn10214_c0), EC 2.3.1.51
   fa11coa + 1-isoheptadecanoyl-sn-glycerol 3-phosphate → CoA + H+ + 1,2-diisoheptadecanoyl-sn-glycerol 3-phosphate  (cytosol)
   Genes: B1NLA3E_RS07775 and B1NLA3E_RS14820 and B1NLA3E_RS07795 and B1NLA3E_RS15490

69. isoheptadecanoyl-Diacylglycerol kinase (rxn10253_c0), EC 2.7.1.107
   ATP + 1,2-Diisoheptadecanoyl-sn-glycerol ⇌ ADP + 1,2-diisoheptadecanoyl-sn-glycerol 3-phosphate  (cytosol)
   Genes: B1NLA3E_RS16700

70. isoheptadecanoyl-phosphatidate cytidylyltransferase (rxn10220_c0), EC 2.7.7.41
   CTP + 1,2-diisoheptadecanoyl-sn-glycerol 3-phosphate ⇌ PPi + H+ + CDP-1,2-diisoheptadecanoylglycerol  (cytosol)
   Genes: B1NLA3E_RS07020

71. isoheptadecanoyl-CDPdiacylglycerol-serine O-phosphatidyltransferase (rxn10226_c0), EC 2.7.8.8
   L-Serine + CDP-1,2-diisoheptadecanoylglycerol → CMP + 2 H+ + Diisoheptadecanoylphosphatidylserine  (cytosol)
   Genes: B1NLA3E_RS16920 and B1NLA3E_RS11415 and B1NLA3E_RS03440

72. isoheptadecanoyl-phosphatidylserine decarboxylase (rxn10232_c0), EC 4.1.1.65
   2 H+ + Diisoheptadecanoylphosphatidylserine ⇌ CO2 + Diisoheptadecanoylphosphatidylethanolamine  (cytosol)
   Genes: B1NLA3E_RS16915

73. isoheptadecanoyl-CDPdiacylglycerol:sn-glycerol-3-phosphate 3-phosphatidyltransferase (rxn10259_c0), EC 2.7.8.5
   Glycerol-3-phosphate + CDP-1,2-diisoheptadecanoylglycerol ⇌ CMP + Diisoheptadecanoylphosphatidylglycerophosphate  (cytosol)
   Genes: B1NLA3E_RS03605 and B1NLA3E_RS07935 and B1NLA3E_RS07215

74. isoheptadecanoyl-Phosphatidylglycerophosphate phosphohydrolase (rxn10265_c0), EC 3.1.3.27
   H2O + Diisoheptadecanoylphosphatidylglycerophosphate → Phosphate + H+ + Diisoheptadecanoylphosphatidylglycerol  (cytosol)

75. 3-methylbutanoyl-CoA:[acyl-carrier-protein] transferase (rxn05383_c0), EC 2.3.1.0
   Isovaleryl-CoA + ACP ⇌ CoA + H+ + isovaleryl-ACP  (cytosol)
   Genes: B1NLA3E_RS06830

76. 3-methylbutanoyl-ACP:malonyl-[acyl-carrier-protein] C-acyltransferase (decarboxylating) (rxn05384_c0), EC 2.3.1.0
   Malonyl-acyl-carrierprotein- + isovaleryl-ACP → CO2 + ACP + 5-methyl-3-oxo-hexanoyl-ACP  (cytosol)
   Genes: B1NLA3E_RS04630 and B1NLA3E_RS05180 and B1NLA3E_RS18670 and B1NLA3E_RS21430 and B1NLA3E_RS11360 and B1NLA3E_RS05185 and B1NLA3E_RS11355

77. 5-methyl-3-oxo-hexanoyl-ACP:NADP+ oxidoreductase (rxn05385_c0), EC 1.1.1.0
   NADPH + H+ + 5-methyl-3-oxo-hexanoyl-ACP ⇌ NADP + 5-methyl-3-hydroxy-hexanoyl-ACP  (cytosol)
   Genes: B1NLA3E_RS10585 and B1NLA3E_RS12490 and B1NLA3E_RS11295 and B1NLA3E_RS19805 and B1NLA3E_RS06835 and B1NLA3E_RS04640 and B1NLA3E_RS07720 and B1NLA3E_RS14230 and B1NLA3E_RS09700 and B1NLA3E_RS12470 and B1NLA3E_RS18240

78. 5-methyl-3-hydroxy-hexanoyl-ACP hydro-lyase (rxn05386_c0), EC 4.2.1.0
   5-methyl-3-hydroxy-hexanoyl-ACP → H2O + 5-methyl-trans-hex-2-enoyl-ACP  (cytosol)

79. 5-methyl-trans-hex-2-enoyl-ACP:NADP+ oxidoreductase (A-specific) (rxn05387_c0), EC 1.3.1.0
   NADPH + H+ + 5-methyl-trans-hex-2-enoyl-ACP → NADP + 5-methyl-hexanoyl-ACP  (cytosol)
   Genes: B1NLA3E_RS03690

80. 5-methyl-hexanoyl-ACP:malonyl-[acyl-carrier-protein] C-acyltransferase (decarboxylating) (rxn05388_c0), EC 2.3.1.0
   Malonyl-acyl-carrierprotein- + 5-methyl-hexanoyl-ACP → CO2 + ACP + 7-methyl-3-oxo-octanoyl-ACP  (cytosol)
   Genes: B1NLA3E_RS04630 and B1NLA3E_RS05180 and B1NLA3E_RS18670 and B1NLA3E_RS21430 and B1NLA3E_RS11360 and B1NLA3E_RS05185 and B1NLA3E_RS11355

81. 7-methyl-3-oxo-octanoyl-ACP:NADP+ oxidoreductase (rxn05389_c0), EC 1.1.1.0
   NADPH + H+ + 7-methyl-3-oxo-octanoyl-ACP ⇌ NADP + 7-methyl-3-hydroxy-octanoyl-ACP  (cytosol)
   Genes: B1NLA3E_RS12490 and B1NLA3E_RS10585 and B1NLA3E_RS11295 and B1NLA3E_RS19805 and B1NLA3E_RS06835 and B1NLA3E_RS04640 and B1NLA3E_RS07720 and B1NLA3E_RS14230 and B1NLA3E_RS09700 and B1NLA3E_RS12470 and B1NLA3E_RS18240

82. 7-methyl-3-hydroxy-octanoyl-ACP hydro-lyase (rxn05390_c0), EC 4.2.1.0
   7-methyl-3-hydroxy-octanoyl-ACP → H2O + 7-methyl-trans-oct-2-enoyl-ACP  (cytosol)

83. 7-methyl-trans-oct-2-enoyl-ACP:NAD+ oxidoreductase (A-specific) (rxn05440_c0), EC 1.3.1.0
   NADH + H+ + 7-methyl-trans-oct-2-enoyl-ACP → NAD + 7-methyl-octanoyl-ACP  (cytosol)
   Genes: B1NLA3E_RS05305

84. 7-methyl-octanoyl-ACP:malonyl-[acyl-carrier-protein] C-acyltransferase (decarboxylating) (rxn05392_c0), EC 2.3.1.0
   Malonyl-acyl-carrierprotein- + 7-methyl-octanoyl-ACP → CO2 + ACP + 9-methyl-3-oxo-decanoyl-ACP  (cytosol)
   Genes: B1NLA3E_RS04630 and B1NLA3E_RS05180 and B1NLA3E_RS18670 and B1NLA3E_RS21430 and B1NLA3E_RS11360 and B1NLA3E_RS05185 and B1NLA3E_RS11355

85. 9-methyl-3-oxo-decanoyl-ACP:NADP+ oxidoreductase (rxn05393_c0), EC 1.1.1.0
   NADPH + H+ + 9-methyl-3-oxo-decanoyl-ACP ⇌ NADP + 9-methyl-3-hydroxy-decanoyl-ACP  (cytosol)
   Genes: B1NLA3E_RS10585 and B1NLA3E_RS12490 and B1NLA3E_RS11295 and B1NLA3E_RS19805 and B1NLA3E_RS06835 and B1NLA3E_RS04640 and B1NLA3E_RS07720 and B1NLA3E_RS14230 and B1NLA3E_RS09700 and B1NLA3E_RS12470 and B1NLA3E_RS18240

86. 9-methyl-3-hydroxy-decanoyl-ACP hydro-lyase (rxn05394_c0), EC 4.2.1.0
   9-methyl-3-hydroxy-decanoyl-ACP → H2O + 9-methyl-trans-dec-2-enoyl-ACP  (cytosol)

87. 9-methyl-trans-dec-2-enoyl-ACP:NAD+ oxidoreductase (A-specific) (rxn05441_c0), EC 1.3.1.0
   NADH + H+ + 9-methyl-trans-dec-2-enoyl-ACP → NAD + 9-methyl-decanoyl-ACP  (cytosol)
   Genes: B1NLA3E_RS05305

88. 9-methyl-decanoyl-ACP:malonyl-[acyl-carrier-protein] C-acyltransferase (decarboxylating) (rxn05396_c0), EC 2.3.1.0
   Malonyl-acyl-carrierprotein- + 9-methyl-decanoyl-ACP → CO2 + ACP + 11-methyl-3-oxo-dodecanoyl-ACP  (cytosol)
   Genes: B1NLA3E_RS04630 and B1NLA3E_RS05180 and B1NLA3E_RS18670 and B1NLA3E_RS21430 and B1NLA3E_RS11360 and B1NLA3E_RS05185 and B1NLA3E_RS11355

89. 11-methyl-3-oxo-dodecanoyl-ACP:NADP+ oxidoreductase (rxn05397_c0), EC 1.1.1.0
   NADPH + H+ + 11-methyl-3-oxo-dodecanoyl-ACP ⇌ NADP + 11-methyl-3-hydroxy-dodecanoyl-ACP  (cytosol)
   Genes: B1NLA3E_RS11295 and B1NLA3E_RS12490 and B1NLA3E_RS10585 and B1NLA3E_RS19805 and B1NLA3E_RS06835 and B1NLA3E_RS04640 and B1NLA3E_RS07720 and B1NLA3E_RS09700 and B1NLA3E_RS14230 and B1NLA3E_RS12470 and B1NLA3E_RS18240

90. 11-methyl-3-hydroxy-dodecanoyl-ACP hydro-lyase (rxn05398_c0), EC 4.2.1.0
   11-methyl-3-hydroxy-dodecanoyl-ACP → H2O + 11-methyl-trans-dodec-2-enoyl-ACP  (cytosol)

91. 11-methyl-trans-dodec-2-enoyl-ACP:NAD+ oxidoreductase (A-specific) (rxn05442_c0), EC 1.3.1.0
   NADH + H+ + 11-methyl-trans-dodec-2-enoyl-ACP → NAD + 11-methyl-dodecanoyl-ACP  (cytosol)
   Genes: B1NLA3E_RS05305

92. 11-methyl-dodecanoyl-ACP:malonyl-[acyl-carrier-protein] C-acyltransferase (decarboxylating) (rxn05400_c0), EC 2.3.1.0
   Malonyl-acyl-carrierprotein- + 11-methyl-dodecanoyl-ACP → CO2 + ACP + 13-methyl-3-oxo-tetra-decanoyl-ACP  (cytosol)
   Genes: B1NLA3E_RS04630 and B1NLA3E_RS05180 and B1NLA3E_RS18670 and B1NLA3E_RS21430 and B1NLA3E_RS11360 and B1NLA3E_RS05185 and B1NLA3E_RS11355

93. 13-methyl-3-oxo-tetra-decanoyl-ACP:NADP+ oxidoreductase (rxn05401_c0), EC 1.1.1.0
   NADPH + H+ + 13-methyl-3-oxo-tetra-decanoyl-ACP ⇌ NADP + 13-methyl-3-hydroxy-tetra-decanoyl-ACP  (cytosol)
   Genes: B1NLA3E_RS12490 and B1NLA3E_RS10585 and B1NLA3E_RS11295 and B1NLA3E_RS19805 and B1NLA3E_RS06835 and B1NLA3E_RS04640 and B1NLA3E_RS07720 and B1NLA3E_RS14230 and B1NLA3E_RS09700 and B1NLA3E_RS12470 and B1NLA3E_RS18240

94. 13-methyl-3-hydroxy-tetra-decanoyl-ACP hydro-lyase (rxn05402_c0), EC 4.2.1.0
   13-methyl-3-hydroxy-tetra-decanoyl-ACP → H2O + 13-methyl-trans-tetra-dec-2-enoyl-ACP  (cytosol)

95. 13-methyl-trans-tetra-dec-2-enoyl-ACP:NAD+ oxidoreductase (A-specific) (rxn05443_c0), EC 1.3.1.0
   NADH + H+ + 13-methyl-trans-tetra-dec-2-enoyl-ACP → NAD + 13-methyl-tetra-decanoyl-ACP  (cytosol)
   Genes: B1NLA3E_RS05305

96. 13-methyl-tetra-decanoyl-ACP:malonyl-[acyl-carrier-protein] C-acyltransferase (decarboxylating) (rxn05404_c0), EC 2.3.1.0
   Malonyl-acyl-carrierprotein- + 13-methyl-tetra-decanoyl-ACP → CO2 + ACP + 15-methyl-3-oxo-hexa-decanoyl-ACP  (cytosol)
   Genes: B1NLA3E_RS04630 and B1NLA3E_RS05180 and B1NLA3E_RS18670 and B1NLA3E_RS21430 and B1NLA3E_RS11360 and B1NLA3E_RS05185 and B1NLA3E_RS11355

97. 15-methyl-3-oxo-hexa-decanoyl-ACP:NADP+ oxidoreductase (rxn05405_c0), EC 1.1.1.0
   NADPH + H+ + 15-methyl-3-oxo-hexa-decanoyl-ACP ⇌ NADP + 15-methyl-3-hydroxy-hexa-decanoyl-ACP  (cytosol)
   Genes: B1NLA3E_RS10585 and B1NLA3E_RS12490 and B1NLA3E_RS11295 and B1NLA3E_RS19805 and B1NLA3E_RS06835 and B1NLA3E_RS04640 and B1NLA3E_RS07720 and B1NLA3E_RS14230 and B1NLA3E_RS09700 and B1NLA3E_RS12470 and B1NLA3E_RS18240

98. 15-methyl-3-hydroxy-hexa-decanoyl-ACP hydro-lyase (rxn05406_c0), EC 4.2.1.0
   15-methyl-3-hydroxy-hexa-decanoyl-ACP → H2O + 15-methyl-trans-hexa-dec-2-enoyl-ACP  (cytosol)

99. 15-methyl-trans-hexa-dec-2-enoyl-ACP:NADP+ oxidoreductase (A-specific) (rxn05407_c0), EC 1.3.1.0
   NADPH + H+ + 15-methyl-trans-hexa-dec-2-enoyl-ACP → NADP + 15-methyl-hexa-decanoyl-ACP  (cytosol)
   Genes: B1NLA3E_RS03690

100. 15-methyl-trans-hexa-dec-2-enoyl-ACP:NAD+ oxidoreductase (A-specific) (rxn05444_c0), EC 1.3.1.0
   NADH + H+ + 15-methyl-trans-hexa-dec-2-enoyl-ACP → NAD + 15-methyl-hexa-decanoyl-ACP  (cytosol)
   Genes: B1NLA3E_RS05305

101. 13-methyl-trans-tetra-dec-2-enoyl-ACP:NADP+ oxidoreductase (A-specific) (rxn05403_c0), EC 1.3.1.0
   NADPH + H+ + 13-methyl-trans-tetra-dec-2-enoyl-ACP → NADP + 13-methyl-tetra-decanoyl-ACP  (cytosol)
   Genes: B1NLA3E_RS03690

102. 11-methyl-trans-dodec-2-enoyl-ACP:NADP+ oxidoreductase (A-specific) (rxn05399_c0), EC 1.3.1.0
   NADPH + H+ + 11-methyl-trans-dodec-2-enoyl-ACP → NADP + 11-methyl-dodecanoyl-ACP  (cytosol)
   Genes: B1NLA3E_RS03690

103. 9-methyl-trans-dec-2-enoyl-ACP:NADP+ oxidoreductase (A-specific) (rxn05395_c0), EC 1.3.1.0
   NADPH + H+ + 9-methyl-trans-dec-2-enoyl-ACP → NADP + 9-methyl-decanoyl-ACP  (cytosol)
   Genes: B1NLA3E_RS03690

104. 7-methyl-trans-oct-2-enoyl-ACP:NADP+ oxidoreductase (A-specific) (rxn05391_c0), EC 1.3.1.0
   NADPH + H+ + 7-methyl-trans-oct-2-enoyl-ACP → NADP + 7-methyl-octanoyl-ACP  (cytosol)
   Genes: B1NLA3E_RS03690

105. 5-methyl-trans-hex-2-enoyl-ACP:NAD+ oxidoreductase (A-specific) (rxn05439_c0), EC 1.3.1.0
   NADH + H+ + 5-methyl-trans-hex-2-enoyl-ACP → NAD + 5-methyl-hexanoyl-ACP  (cytosol)
   Genes: B1NLA3E_RS05305

106. 4-methyl-3-oxo-pentanoyl-ACP:NADP+ oxidoreductase (rxn05410_c0), EC 1.1.1.0
   NADPH + H+ + 4-methyl-3-oxo-pentanoyl-ACP ⇌ NADP + 4-methyl-3-hydroxy-pentanoyl-ACP  (cytosol)
   Genes: B1NLA3E_RS11295 and B1NLA3E_RS10585 and B1NLA3E_RS12490 and B1NLA3E_RS19805 and B1NLA3E_RS06835 and B1NLA3E_RS04640 and B1NLA3E_RS07720 and B1NLA3E_RS09700 and B1NLA3E_RS14230 and B1NLA3E_RS12470 and B1NLA3E_RS18240

107. 4-methyl-3-oxo-hexanoyl-ACP:NADP+ oxidoreductase (rxn05360_c0), EC 1.1.1.0
   NADPH + H+ + 4-methyl-3-oxo-hexanoyl-ACP ⇌ NADP + 4-methyl-3-hydroxy-hexanoyl-ACP  (cytosol)
   Genes: B1NLA3E_RS10585 and B1NLA3E_RS12490 and B1NLA3E_RS11295 and B1NLA3E_RS19805 and B1NLA3E_RS06835 and B1NLA3E_RS04640 and B1NLA3E_RS07720 and B1NLA3E_RS14230 and B1NLA3E_RS09700 and B1NLA3E_RS12470 and B1NLA3E_RS18240

108. 4-methyl-3-hydroxy-hexanoyl-ACP hydro-lyase (rxn05361_c0), EC 4.2.1.0
   4-methyl-3-hydroxy-hexanoyl-ACP → H2O + 4-methyl-trans-hex-2-enoyl-ACP  (cytosol)

109. 4-methyl-trans-hex-2-enoyl-ACP:NADP+ oxidoreductase (A-specific) (rxn05362_c0), EC 1.3.1.0
   NADPH + H+ + 4-methyl-trans-hex-2-enoyl-ACP → NADP + 4-methyl-hexanoyl-ACP  (cytosol)
   Genes: B1NLA3E_RS03690

110. 4-methyl-hexanoyl-ACP:malonyl-[acyl-carrier-protein] C-acyltransferase (decarboxylating) (rxn05363_c0), EC 2.3.1.0
   Malonyl-acyl-carrierprotein- + 4-methyl-hexanoyl-ACP → CO2 + ACP + 6-methyl-3-oxo-octanoyl-ACP  (cytosol)
   Genes: B1NLA3E_RS04630 and B1NLA3E_RS05180 and B1NLA3E_RS18670 and B1NLA3E_RS21430 and B1NLA3E_RS11360 and B1NLA3E_RS05185 and B1NLA3E_RS11355

111. 6-methyl-3-oxo-octanoyl-ACP:NADP+ oxidoreductase (rxn05364_c0), EC 1.1.1.0
   NADPH + H+ + 6-methyl-3-oxo-octanoyl-ACP ⇌ NADP + 6-methyl-3-hydroxy-octanoyl-ACP  (cytosol)
   Genes: B1NLA3E_RS11295 and B1NLA3E_RS12490 and B1NLA3E_RS10585 and B1NLA3E_RS19805 and B1NLA3E_RS06835 and B1NLA3E_RS04640 and B1NLA3E_RS07720 and B1NLA3E_RS09700 and B1NLA3E_RS14230 and B1NLA3E_RS12470 and B1NLA3E_RS18240

112. 6-methyl-3-hydroxy-octanoyl-ACP hydro-lyase (rxn05365_c0), EC 4.2.1.0
   6-methyl-3-hydroxy-octanoyl-ACP → H2O + 6-methyl-trans-oct-2-enoyl-ACP  (cytosol)

113. 6-methyl-trans-oct-2-enoyl-ACP:NAD+ oxidoreductase (A-specific) (rxn05434_c0), EC 1.3.1.0
   NADH + H+ + 6-methyl-trans-oct-2-enoyl-ACP → NAD + 6-methyl-octanoyl-ACP  (cytosol)
   Genes: B1NLA3E_RS05305

114. 6-methyl-octanoyl-ACP:malonyl-[acyl-carrier-protein] C-acyltransferase (decarboxylating) (rxn05367_c0), EC 2.3.1.0
   Malonyl-acyl-carrierprotein- + 6-methyl-octanoyl-ACP → CO2 + ACP + 8-methyl-3-oxo-decanoyl-ACP  (cytosol)
   Genes: B1NLA3E_RS04630 and B1NLA3E_RS05180 and B1NLA3E_RS18670 and B1NLA3E_RS21430 and B1NLA3E_RS11360 and B1NLA3E_RS05185 and B1NLA3E_RS11355

115. 8-methyl-3-oxo-decanoyl-ACP:NADP+ oxidoreductase (rxn05368_c0), EC 1.1.1.0
   NADPH + H+ + 8-methyl-3-oxo-decanoyl-ACP ⇌ NADP + 8-methyl-3-hydroxy-decanoyl-ACP  (cytosol)
   Genes: B1NLA3E_RS12490 and B1NLA3E_RS10585 and B1NLA3E_RS11295 and B1NLA3E_RS19805 and B1NLA3E_RS06835 and B1NLA3E_RS04640 and B1NLA3E_RS07720 and B1NLA3E_RS14230 and B1NLA3E_RS09700 and B1NLA3E_RS12470 and B1NLA3E_RS18240

116. 8-methyl-3-hydroxy-decanoyl-ACP hydro-lyase (rxn05369_c0), EC 4.2.1.0
   8-methyl-3-hydroxy-decanoyl-ACP → H2O + 8-methyl-trans-dec-2-enoyl-ACP  (cytosol)

117. 8-methyl-trans-dec-2-enoyl-ACP:NAD+ oxidoreductase (A-specific) (rxn05435_c0), EC 1.3.1.0
   NADH + H+ + 8-methyl-trans-dec-2-enoyl-ACP → NAD + 8-methyl-decanoyl-ACP  (cytosol)
   Genes: B1NLA3E_RS05305

118. 8-methyl-decanoyl-ACP:malonyl-[acyl-carrier-protein] C-acyltransferase (decarboxylating) (rxn05371_c0), EC 2.3.1.0
   Malonyl-acyl-carrierprotein- + 8-methyl-decanoyl-ACP → CO2 + ACP + 10-methyl-3-oxo-dodecanoyl-ACP  (cytosol)
   Genes: B1NLA3E_RS04630 and B1NLA3E_RS05180 and B1NLA3E_RS18670 and B1NLA3E_RS21430 and B1NLA3E_RS11360 and B1NLA3E_RS05185 and B1NLA3E_RS11355

119. 10-methyl-3-oxo-dodecanoyl-ACP:NADP+ oxidoreductase (rxn05372_c0), EC 1.1.1.0
   NADPH + H+ + 10-methyl-3-oxo-dodecanoyl-ACP ⇌ NADP + 10-methyl-3-hydroxy-dodecanoyl-ACP  (cytosol)
   Genes: B1NLA3E_RS11295 and B1NLA3E_RS12490 and B1NLA3E_RS10585 and B1NLA3E_RS19805 and B1NLA3E_RS06835 and B1NLA3E_RS04640 and B1NLA3E_RS07720 and B1NLA3E_RS09700 and B1NLA3E_RS14230 and B1NLA3E_RS12470 and B1NLA3E_RS18240

120. 10-methyl-3-hydroxy-dodecanoyl-ACP hydro-lyase (rxn05373_c0), EC 4.2.1.0
   10-methyl-3-hydroxy-dodecanoyl-ACP → H2O + 10-methyl-trans-dodec-2-enoyl-ACP  (cytosol)

121. 10-methyl-trans-dodec-2-enoyl-ACP:NADP+ oxidoreductase (A-specific) (rxn05374_c0), EC 1.3.1.0
   NADPH + H+ + 10-methyl-trans-dodec-2-enoyl-ACP → NADP + 10-methyl-dodecanoyl-ACP  (cytosol)
   Genes: B1NLA3E_RS03690

122. 10-methyl-dodecanoyl-ACP:malonyl-[acyl-carrier-protein] C-acyltransferase (decarboxylating) (rxn05375_c0), EC 2.3.1.0
   Malonyl-acyl-carrierprotein- + 10-methyl-dodecanoyl-ACP → CO2 + ACP + 12-methyl-3-oxo-tetra-decanoyl-ACP  (cytosol)
   Genes: B1NLA3E_RS04630 and B1NLA3E_RS05180 and B1NLA3E_RS18670 and B1NLA3E_RS21430 and B1NLA3E_RS11360 and B1NLA3E_RS05185 and B1NLA3E_RS11355

123. 12-methyl-3-oxo-tetra-decanoyl-ACP:NADP+ oxidoreductase (rxn05376_c0), EC 1.1.1.0
   NADPH + H+ + 12-methyl-3-oxo-tetra-decanoyl-ACP ⇌ NADP + 12-methyl-3-hydroxy-tetra-decanoyl-ACP  (cytosol)
   Genes: B1NLA3E_RS12490 and B1NLA3E_RS10585 and B1NLA3E_RS11295 and B1NLA3E_RS19805 and B1NLA3E_RS06835 and B1NLA3E_RS04640 and B1NLA3E_RS07720 and B1NLA3E_RS14230 and B1NLA3E_RS09700 and B1NLA3E_RS12470 and B1NLA3E_RS18240

124. 12-methyl-3-hydroxy-tetra-decanoyl-ACP hydro-lyase (rxn05377_c0), EC 4.2.1.0
   12-methyl-3-hydroxy-tetra-decanoyl-ACP → H2O + 12-methyl-trans-tetra-dec-2-enoyl-ACP  (cytosol)

125. 12-methyl-trans-tetra-dec-2-enoyl-ACP:NAD+ oxidoreductase (A-specific) (rxn05437_c0), EC 1.3.1.0
   NADH + H+ + 12-methyl-trans-tetra-dec-2-enoyl-ACP → NAD + 12-methyl-tetra-decanoyl-ACP  (cytosol)
   Genes: B1NLA3E_RS05305